One subsystem of Lactobacillus rhamnosus strain Lrh43 (Tjmoutinho/Lactobacillus), a genome-scale metabolic model of Lacticaseibacillus rhamnosus: 4 reactions and 2 genes.
The model file names no subsystems; reactions are grouped by the subsystem or pathway that their identifiers have in BiGG, VMH, KEGG or MetaCyc, so a group may be only a fragment of its pathway.

- 2-Oxoglutarate + L-Isoleucine <-> L-Glutamate + 3MOP in the cytosol. L-Isoleucine:2-oxoglutarate aminotransferase (EC 2.6.1.42), encoded by 47715_._175_._peg_._281.
- 2-Oxoglutarate + L-Valine <-> L-Glutamate + 3-Methyl-2-oxobutanoate in the cytosol. L-Valine:2-oxoglutarate aminotransferase (EC 2.6.1.42, 2.6.1.6), encoded by 47715_._175_._peg_._281.
- 2-Oxoglutarate + L-Leucine <-> L-Glutamate + 4MOP in the cytosol. L-Leucine:2-oxoglutarate aminotransferase (EC 2.6.1.42, 2.6.1.6, 2.6.1.67), encoded by 47715_._175_._peg_._281.
- Acetyl-CoA + Propionyl-CoA <-> CoA + 2-Methylacetoacetyl-CoA in the cytosol. acetyl-CoA:propanoyl-CoA 2-C-acetyltransferase (EC 2.3.1.16, 2.3.1.9), encoded by 47715_._175_._peg_._2179.

Subsystem: Valine, leucine and isoleucine degradation